# Cysteine and methionine metabolism - Rhodococcus sp. B7740
KEGG pathway rhb00270
Organism: Rhodococcus sp. B7740 (Prokaryotes > Bacteria > Actinomycetota > Rhodococcus)
Genes are placed on KEGG's reference pathway by orthology. The organism may not use every step.
Class: Metabolism > Amino acid metabolism

Cysteine and methionine are sulfur-containing amino acids. Cysteine is synthesized from serine through different pathways in different organism groups. In bacteria and plants, cysteine is converted from serine (via acetylserine) by transfer of hydrogen sulfide. In animals, methionine-derived homocysteine is used as sulfur source and its condensation product with serine (cystathionine) is converted to cysteine. Cysteine is metabolized to pyruvate in multiple routes. Methionine is an essential amino acid, which animals cannot synthesize. In bacteria and plants, methionine is synthesized from aspartate. S-Adenosylmethionine (SAM), synthesized from methionine and ATP, is a methyl group donor in many important transfer reactions including DNA methylation for regulation of gene expression. SAM may also be used to regenerate methionine in the methionine salvage pathway.

## Methionine degradation (module M00035, complete in this genome)
1. L-Methionine => S-Adenosyl-L-methionine. Orthophosphate + Diphosphate + S-Adenosyl-L-methionine <=> ATP + L-Methionine + H2O (R00177, EC 2.5.1.6). Catalysed by S-adenosylmethionine synthetase: NY08_1125.
2. S-Adenosyl-L-methionine => S-Adenosyl-L-homocysteine. S-Adenosyl-L-methionine + DNA cytosine <=> S-Adenosyl-L-homocysteine + 5-Methylcytosine in DNA (R04858, EC 2.1.1.37). Catalysed by DNA (cytosine-5)-methyltransferase 1: NY08_3844, NY08_4108, NY08_51.
3. S-Adenosyl-L-homocysteine => L-Homocysteine. S-Adenosyl-L-homocysteine + H2O <=> Adenosine + L-Homocysteine (R00192, EC 3.13.2.1). Catalysed by adenosylhomocysteinase: NY08_1674.
4. L-Serine + L-Homocysteine => L-Cystathionine. L-Serine + L-Homocysteine <=> L-Cystathionine + H2O (R01290, EC 4.2.1.22). Catalysed by cystathionine beta-synthase: NY08_1978.

## Cysteine biosynthesis, serine => cysteine (module M00021, complete in this genome)
1. L-Serine <=> O-Acetyl-L-serine. L-Serine + Acetyl-CoA <=> O-Acetyl-L-serine + CoA (R00586, EC 2.3.1.30). Catalysed by serine O-acetyltransferase: NY08_3042.
2. O-Acetyl-L-serine + Hydrogen sulfide => L-Cysteine. O-Acetyl-L-serine + Hydrogen sulfide <=> L-Cysteine + Acetate (R00897, EC 2.5.1.47). Catalysed by cysteine synthase: NY08_4784.

## Methionine biosynthesis, aspartate => homoserine => methionine (module M00017, partly present)
1. L-Aspartate => 4-Phospho-L-aspartate. ATP + L-Aspartate <=> ADP + 4-Phospho-L-aspartate (R00480, EC 2.7.2.4). Catalysed by aspartate kinase: NY08_4228.
2. 4-Phospho-L-aspartate => L-Aspartate 4-semialdehyde. L-Aspartate 4-semialdehyde + Orthophosphate + NADP+ <=> 4-Phospho-L-aspartate + NADPH + H+ (R02291, EC 1.2.1.11). Catalysed by aspartate-semialdehyde dehydrogenase: NY08_4229.
3. L-Aspartate 4-semialdehyde <=> L-Homoserine. L-Homoserine + NAD+ <=> L-Aspartate 4-semialdehyde + NADH + H+ (R01773, EC 1.1.1.3). Catalysed by homoserine dehydrogenase: NY08_244. Alternatively: L-Homoserine + NADP+ <=> L-Aspartate 4-semialdehyde + NADPH + H+ (R01775, EC 1.1.1.3). Catalysed by homoserine dehydrogenase: NY08_244.
4. L-Homoserine <=> O-Succinyl-L-homoserine. Succinyl-CoA + L-Homoserine <=> CoA + O-Succinyl-L-homoserine (R01777, EC 2.3.1.46). Catalysed by homoserine O-acetyltransferase/O-succinyltransferase: NY08_1799.
5. O-Succinyl-L-homoserine => L-Cystathionine. O-Succinyl-L-homoserine + L-Cysteine <=> L-Cystathionine + Succinate (R03260, EC 2.5.1.48). Catalysed by cystathionine gamma-synthase: NY08_1976.
6. From the product of step 3: L-Homoserine => O-Phospho-L-homoserine. ATP + L-Homoserine <=> ADP + O-Phospho-L-homoserine (R01771, EC 2.7.1.39). Catalysed by homoserine kinase: NY08_246.
7. O-Phospho-L-homoserine => L-Cystathionine. Reaction R13363. No gene is listed for this step.
8. L-Cystathionine => L-Homocysteine. Reaction R01286. No gene is listed for this step.
9. L-Homocysteine => L-Methionine. 5-Methyltetrahydrofolate + L-Homocysteine <=> Tetrahydrofolate + L-Methionine (R00946, EC 2.1.1.13). Catalysed by 5-methyltetrahydrofolate--homocysteine methyltransferase: NY08_1021. Alternatively: 5-Methyltetrahydropteroyltri-L-glutamate + L-Homocysteine <=> Tetrahydropteroyltri-L-glutamate + L-Methionine (R04405, EC 2.1.1.14). Catalysed by 5-methyltetrahydropteroyltriglutamate--homocysteine methyltransferase: NY08_2584.

## Further reactions
* 5'-Methylthioadenosine => S-Methyl-5-thio-D-ribose 1-phosphate. 5'-Methylthioadenosine + Orthophosphate <=> Adenine + S-Methyl-5-thio-D-ribose 1-phosphate (R01402, EC 2.4.2.28). Catalysed by 5'-methylthioadenosine phosphorylase: NY08_3170; purine-nucleoside/S-methyl-5'-thioadenosine phosphorylase / adenosine deaminase: NY08_708.
* Methanethiol => L-Methionine. O-Acetyl-L-homoserine + Methanethiol <=> L-Methionine + Acetate (R00651, EC 2.5.1.49). Catalysed by O-acetylhomoserine (thiol)-lyase: NY08_1798.
* L-Homoserine => O-Acetyl-L-homoserine. Acetyl-CoA + L-Homoserine <=> CoA + O-Acetyl-L-homoserine (R01776, EC 2.3.1.31). Catalysed by homoserine O-acetyltransferase/O-succinyltransferase: NY08_1799.
* O-Acetyl-L-homoserine => L-Homocysteine. O-Acetyl-L-homoserine + Hydrogen sulfide <=> L-Homocysteine + Acetate (R01287, EC 2.5.1.49). Catalysed by O-acetylhomoserine (thiol)-lyase: NY08_1798.
* O-Acetyl-L-homoserine => L-Homocysteine. O-Acetyl-L-homoserine + Thiosulfate + Thioredoxin + H+ <=> L-Homocysteine + Sulfite + Thioredoxin disulfide + Acetate (R02026). Catalysed by cystathionine gamma-synthase: NY08_1976; O-acetylhomoserine (thiol)-lyase: NY08_1798.
* O-Acetyl-L-homoserine => L-Cystathionine. O-Acetyl-L-homoserine + L-Cysteine <=> L-Cystathionine + Acetate (R03217, EC 2.5.1.48). Catalysed by cystathionine gamma-synthase: NY08_1976.
* O-Succinyl-L-homoserine => 2-Oxobutanoate. O-Succinyl-L-homoserine + H2O <=> 2-Oxobutanoate + Succinate + Ammonia (R00999, EC 2.5.1.48). Catalysed by cystathionine gamma-synthase: NY08_1976.
* 2-Oxobutanoate <=> (S)-2-Aminobutanoate. (S)-2-Aminobutanoate + 2-Oxoglutarate <=> 2-Oxobutanoate + L-Glutamate (R10991, EC 2.6.1.42). Catalysed by branched-chain amino acid aminotransferase: NY08_3825, NY08_640.
* (S)-2-Aminobutanoate => gamma-L-Glutamyl-L-2-aminobutyrate. ATP + L-Glutamate + (S)-2-Aminobutanoate <=> ADP + Orthophosphate + gamma-L-Glutamyl-L-2-aminobutyrate (R10993, EC 6.3.2.2). Catalysed by glutamate---cysteine ligase: NY08_2333.
* O-Succinyl-L-homoserine => L-Homocysteine. O-Succinyl-L-homoserine + Hydrogen sulfide <=> L-Homocysteine + Succinate (R01288, EC 2.5.1.48, 2.5.1.-). Catalysed by cystathionine gamma-synthase: NY08_1976; O-succinylhomoserine sulfhydrylase: NY08_4518.
* Mercaptopyruvate => Pyruvate. Mercaptopyruvate + Thioredoxin <=> Hydrogen sulfide + Pyruvate + Thioredoxin disulfide (R03105, EC 2.8.1.2). Catalysed by thiosulfate/3-mercaptopyruvate sulfurtransferase: NY08_1712, NY08_2613, NY08_4347.
* O-Phospho-L-serine <=> 3-Phosphonooxypyruvate. O-Phospho-L-serine + 2-Oxoglutarate <=> 3-Phosphonooxypyruvate + L-Glutamate (R04173, EC 2.6.1.52). Catalysed by phosphoserine aminotransferase: NY08_2545.
* 3-Phosphonooxypyruvate <=> 3-Phospho-D-glycerate. 3-Phospho-D-glycerate + NAD+ <=> 3-Phosphonooxypyruvate + NADH + H+ (R01513, EC 1.1.1.95). Catalysed by D-3-phosphoglycerate dehydrogenase / 2-oxoglutarate reductase: NY08_1500.
* O-Phospho-L-serine => L-Cysteine. O-Phospho-L-serine + Hydrogen sulfide <=> L-Cysteine + Orthophosphate (R07274, EC 2.5.1.47). Catalysed by cysteine synthase: NY08_4784.
* L-Methionine S-oxide => L-Methionine. L-Methionine + Thioredoxin disulfide + H2O <=> L-Methionine S-oxide + Thioredoxin (R02025, EC 1.8.4.14). Catalysed by L-methionine (R)-S-oxide reductase: NY08_4104.
* (2R)-3-Sulfolactate <=> 3-Sulfopyruvate. (2R)-3-Sulfolactate + NAD+ <=> 3-Sulfopyruvate + NADH + H+ (R07136, EC 1.1.1.37). Catalysed by malate dehydrogenase: NY08_2253.

## Compounds on the reference map, across all species
S-Adenosyl-L-methionine; S-Adenosyl-L-homocysteine; Pyruvate; L-Alanine; L-Aspartate; Glutathione; Sulfate; L-Serine; L-Methionine; Sulfite; L-Cysteine; 2-Oxobutanoate; L-Homocysteine; 5'-Methylthioadenosine; 3-Phospho-D-glycerate; L-Homoserine; Hydrogen sulfide; Methanethiol; L-Aspartate 4-semialdehyde; L-Cystine; L-Cysteate; 3-Sulfino-L-alanine; D-Cysteine; Mercaptopyruvate; O-Acetyl-L-serine; O-Phospho-L-serine; O-Acetyl-L-homoserine; O-Phospho-L-homoserine; O-Succinyl-L-homoserine; S-Adenosylmethioninamine; 4-Methylthio-2-oxobutanoic acid; 1-Aminocyclopropane-1-carboxylate; L-Homocystine; Thiocysteine; Dehydroalanine; L-Cystathionine; (S)-2-Aminobutanoate; L-Methionine S-oxide; 4-Phospho-L-aspartate; 5-Methylthio-D-ribose; N-Formylmethionine; 3-Phosphonooxypyruvate; S-Inosyl-L-homocysteine; S-Ribosyl-L-homocysteine; S-Methyl-5-thio-D-ribose 1-phosphate; S-Methyl-5-thio-D-ribulose 1-phosphate; Nicotianamine; Aminoacyl-L-methionine; S-Glutathionyl-L-cysteine; 3-Sulfinylpyruvate; 3-Sulfopyruvate; 3-Mercaptolactate; S-Sulfo-L-cysteine; Ethylene; 3-(Methylthio)propanoate; Sulfur dioxide; 1-Deoxy-D-xylulose 5-phosphate; HSO3-; (S)-3-Sulfolactate; (2R)-3-Sulfolactate; 1,2-Dihydroxy-5-(methylthio)pent-1-en-3-one; 2,3-Diketo-5-methylthiopentyl-1-phosphate; 2-Hydroxy-3-keto-5-methylthiopentenyl-1-phosphate; N-Acyl-L-homoserine lactone; 5'-S-Methyl-5'-thioinosine; gamma-L-Glutamyl-L-2-aminobutyrate; Ophthalmate; S-Methyl-1-thio-D-xylulose 5-phosphate

## Modules complete in this genome
* Cysteine biosynthesis, serine => cysteine (M00021)
* Methionine degradation (M00035)

## Related pathways
* Glycolysis / Gluconeogenesis; Alanine, aspartate and glutamate metabolism; Glycine, serine and threonine metabolism; Valine, leucine and isoleucine biosynthesis; Taurine and hypotaurine metabolism; Glutathione metabolism; Pyruvate metabolism; Propanoate metabolism; Pantothenate and CoA biosynthesis; Terpenoid backbone biosynthesis; Sulfur metabolism
